Polyketide sugar unit biosynthesis in Desulfovibrio africanus str. Walvis Bay
Subsystem of Path2Models BMID000000141461, a genome-scale metabolic model of Desulfovibrio africanus str. Walvis Bay. It holds 4 reactions and 8 genes.
The model assigns no subsystems; reactions are grouped by the KEGG pathway of their KEGG reaction, so a group may be only a fragment of its pathway. Arrows are two-way because the pipeline did not curate directions.

- H(+) + dTDP-4-dehydro-6-deoxy-L-mannose(2-) + NADPH <=> NADP(+) + dTDP-6-deoxy-beta-L-mannose in the intracellular. dTDP-6-deoxy-L-talose:NADP+ 4-oxidoreductase (EC 1.1.1.133, 1.1.1.134), encoded by Desaf_2131.
- dTDP-4-dehydro-6-deoxy-L-mannose(2-) <=> dTDP-4-dehydro-6-deoxy-alpha-D-glucose in the intracellular. dTDP-4-dehydro-6-deoxy-D-glucose 3,5-epimerase (EC 5.1.3.13), encoded by Desaf_0481 or Desaf_1015.
- H2O + dTDP-4-dehydro-6-deoxy-alpha-D-glucose <=> dTDP-alpha-D-glucose in the intracellular. dTDPglucose 4,6-hydro-lyase (EC 4.2.1.46), encoded by Desaf_1013 or Desaf_2132 or Desaf_2306.
- H(+) + diphosphate(3-) + dTDP-alpha-D-glucose <=> H(+) + dTTP(3-) + alpha-D-glucose 1-phosphate(2-) in the intracellular. dTTP:alpha-D-glucose-1-phosphate thymidylyltransferase (EC 2.7.7.24, 2.7.7.33), encoded by Desaf_1014 or Desaf_1280.